AGORA2 Streptococcus agalactiae GB00018: Fructose and mannose metabolism
Organism: Streptococcus agalactiae GB00018
16 reactions and 25 genes.

- ATP + Erythritol <=> ADP + D-Erythritol 4-phosphate in the cytosol. ATP:erythritol 4-phosphotransferase, encoded by glpK or SAG0304_RS115300.
- beta-D-fructofuranose 2,6-bisphosphate(4-) + H2O => D-Fructose 6-phosphate + phosphate in the cytosol. Fructose-2, 6-Bisphosphate 2-Phosphatase (EC 3.1.3.46), encoded by SAG0304_RS119730.
- ADP + D-Fructose 6-phosphate <=> AMP + D-Fructose 1,6-bisphosphate + H+ in the cytosol. ADP:D-fructose-6-phosphate 1-phosphotransferase, encoded by SAG0304_RS117570 or WP_000065860.1.
- D-Fructose 6-phosphate + ITP(3-) <=> D-Fructose 1,6-bisphosphate + H+ + IDP(3-) in the cytosol. ITP:D-fructose-6-phosphate 1-phosphotransferase, encoded by SAG0304_RS116815.
- D-Fructose 6-phosphate + phosphate => Acetyl phosphate + D-Erythrose 4-phosphate + H2O in the cytosol. D-Fructose-6-phosphate D-erythrose-4-phosphate-lyase (EC 4.1.2.22), encoded by SAG0304_RS116945.
- D-Mannose 6-phosphate <=> D-Fructose 6-phosphate in the cytosol. Mannose-6-Phosphate Isomerase (EC 5.3.1.8), encoded by WP_001294263.1 or SAG0304_RS113850 or SAG0304_RS114020.
- D-Fructose 6-phosphate + UTP => D-Fructose 1,6-bisphosphate + H+ + UDP in the cytosol. UTP:D-Fructose-6-Phosphate 1-Phosphotransferase, encoded by SAG0304_RS116815.
- ATP + L-fucose => ADP + L-Fucose 1-phosphate + H+ in the cytosol. Fucokinase (EC 2.7.1.52), encoded by WP_000640758.1 or SAG0304_RS115480.
- L-Rhamnulose 1-phosphate <=> Dihydroxyacetone phosphate + (S)-lactaldehyde in the cytosol. Rhamnulose-1-phosphate aldolase (EC 4.1.2.19), encoded by SAG0304_RS116945.
- D-Fructose 1-phosphate <=> Dihydroxyacetone phosphate + D-Glyceraldehyde in the cytosol. D-Fructose 1-Phosphate D-Glyceraldehyde-3-Phosphate-Lyase (EC 4.1.2.13), encoded by SAG0304_RS117530.
- ATP + D-Glyceraldehyde => ADP + Glyceraldehyde 3-phosphate + H+ in the cytosol. Triokinase (EC 2.7.1.28), encoded by SAG0304_RS0110180 or SAG0304_RS110670 or SAG0304_RS111770 or WP_000869898.1 or SAG0304_RS113405.
- H2O + NAD+ + Salicylaldehyde <=> 2 H+ + NADH + Salicylic acid, o-Hydroxybenzoic acid in the cytosol. salicylaldehyde:NAD+ oxidoreductase, encoded by SAG0304_RS110575 or WP_000542452.1.
- D-glucose <=> D-Fructose in the cytosol. xylose isomerase (EC 5.3.1.5), encoded by QOR44_RS02235 or SAG0304_RS113025.
- ATP + D-Fructose => ADP + D-Fructose 6-phosphate + H+ in the cytosol. Hexokinase (D-Fructose:ATP) (EC 2.7.1.1, 2.7.1.4), encoded by WP_000164268.1 or SAG0304_RS113845.
- ATP + D-Fructose => ADP + D-Fructose 1-phosphate + H+ in the cytosol. Ketohexokinase (EC 2.7.1.3), encoded by SAG0304_RS111155.
- D-Tagatose 6-phosphate + UTP <=> H+ + D-Tagatose 1,6-biphosphate + UDP in the cytosol. UTP:D-Tagatose 6-phosphate 1-phosphotransferase, encoded by SAG0304_RS116815.

Genes: SAG0304_RS117570, WP_000065860.1, glpK, SAG0304_RS115300, SAG0304_RS116945, SAG0304_RS117530, SAG0304_RS119730, WP_000640758.1, SAG0304_RS115480, WP_000164268.1, SAG0304_RS113845, SAG0304_RS116815, SAG0304_RS111155, WP_001294263.1, SAG0304_RS113850, SAG0304_RS114020, SAG0304_RS110575, WP_000542452.1, SAG0304_RS0110180, SAG0304_RS110670, SAG0304_RS111770, WP_000869898.1, SAG0304_RS113405, QOR44_RS02235, SAG0304_RS113025